A KEGG organism pathway
Organism: Acinetobacter baumannii BJAB07104 (Prokaryotes > Bacteria > other Gammaproteobacteria > Acinetobacter) (part 3 of 8)
Genes are placed on KEGG's reference pathway by orthology. The organism may not use every step.

Reaction sequence 19:
5) O-Phospho-L-homoserine <=> L-Threonine. O-Phospho-L-homoserine + H2O <=> L-Threonine + Orthophosphate (R01466, EC 4.2.3.1). Catalysed by threonine synthase: BJAB07104_00304.

Reaction sequence 20:
1) UDP <=> dUDP. Reaction R02018 (BJAB07104_00754, BJAB07104_00752), as in step 7 of reaction sequence 10.
2) dUDP <=> dUTP. Reaction R02331 (BJAB07104_00553), as in step 8 of reaction sequence 10.
3) dUTP <=> dUMP. dUTP + H2O <=> dUMP + Diphosphate (R02100, EC 3.6.1.23). Catalysed by dUTP diphosphatase: BJAB07104_00888.
4) dUMP <=> dTMP. dUMP + 5,10-Methylenetetrahydrofolate <=> Dihydrofolate + dTMP (R02101, EC 2.1.1.45). Catalysed by thymidylate synthase: BJAB07104_00514.
5) dTMP <=> dTDP. ATP + dTMP <=> ADP + dTDP (R02094, EC 2.7.4.9). Catalysed by dTMP kinase: BJAB07104_02893.
6) dTDP <=> dTTP. ATP + dTDP <=> ADP + dTTP (R02093, EC 2.7.4.6). Catalysed by nucleoside-diphosphate kinase: BJAB07104_00553.

Reaction sequence 21:
1) L-Glutamate <=> N-Acetyl-L-glutamate. Acetyl-CoA + L-Glutamate <=> CoA + N-Acetyl-L-glutamate (R00259, EC 2.3.1.1). Catalysed by glutamate N-acetyltransferase / amino-acid N-acetyltransferase: BJAB07104_00707; amino-acid N-acetyltransferase: BJAB07104_00067.
2) N-Acetyl-L-glutamate <=> N-Acetyl-L-glutamate 5-phosphate. ATP + N-Acetyl-L-glutamate <=> ADP + N-Acetyl-L-glutamate 5-phosphate (R02649, EC 2.7.2.8). Catalysed by acetylglutamate kinase: BJAB07104_00890.
3) N-Acetyl-L-glutamate 5-phosphate <=> N-Acetyl-L-glutamate 5-semialdehyde. N-Acetyl-L-glutamate 5-semialdehyde + Orthophosphate + NADP+ <=> N-Acetyl-L-glutamate 5-phosphate + NADPH + H+ (R03443, EC 1.2.1.38). Catalysed by N-acetyl-gamma-glutamyl-phosphate reductase: BJAB07104_01716.
4) N-Acetyl-L-glutamate 5-semialdehyde <=> N-Acetylornithine. N-Acetylornithine + 2-Oxoglutarate <=> N-Acetyl-L-glutamate 5-semialdehyde + L-Glutamate (R02283, EC 2.6.1.11). Catalysed by acetylornithine/N-succinyldiaminopimelate aminotransferase: BJAB07104_01690.
5) N-Acetylornithine <=> L-Ornithine. N-Acetylornithine + L-Glutamate <=> L-Ornithine + N-Acetyl-L-glutamate (R02282, EC 2.3.1.35). Catalysed by glutamate N-acetyltransferase / amino-acid N-acetyltransferase: BJAB07104_00707.

Reaction sequence 22:
1) IMP <=> Xanthosine 5'-phosphate. IMP + NAD+ + H2O <=> Xanthosine 5'-phosphate + NADH + H+ (R01130, EC 1.1.1.205). Catalysed by IMP dehydrogenase: BJAB07104_03614.
2) Xanthosine 5'-phosphate <=> GMP. ATP + Xanthosine 5'-phosphate + Ammonia <=> AMP + Diphosphate + GMP (R01230, EC 6.3.5.2). Catalysed by GMP synthase (glutamine-hydrolysing): BJAB07104_00165, BJAB07104_02462. Alternatively: ATP + Xanthosine 5'-phosphate + L-Glutamine + H2O <=> AMP + Diphosphate + GMP + L-Glutamate (R01231, EC 6.3.5.2). Catalysed by GMP synthase (glutamine-hydrolysing): BJAB07104_00165, BJAB07104_02462.
3) GMP <=> GDP. ATP + GMP <=> ADP + GDP (R00332, EC 2.7.4.8). Catalysed by guanylate kinase: BJAB07104_03461.
4) GDP <=> GTP. ATP + GDP <=> ADP + GTP (R00330, EC 2.7.4.6). Catalysed by nucleoside-diphosphate kinase: BJAB07104_00553.

Reaction sequence 23:
1) UMP <=> UDP. ATP + UMP <=> ADP + UDP (R00158, EC 2.7.4.22). Catalysed by uridylate kinase: BJAB07104_01644.
2) UDP <=> UTP. ATP + UDP <=> ADP + UTP (R00156, EC 2.7.4.6). Catalysed by nucleoside-diphosphate kinase: BJAB07104_00553.
3) UTP <=> CTP. ATP + UTP + Ammonia <=> ADP + Orthophosphate + CTP (R00571, EC 6.3.4.2). Catalysed by CTP synthase: BJAB07104_01730. Alternatively: ATP + UTP + L-Glutamine + H2O <=> ADP + Orthophosphate + CTP + L-Glutamate (R00573, EC 6.3.4.2). Catalysed by CTP synthase: BJAB07104_01730.
4) CTP <=> CDP. ATP + CDP <=> ADP + CTP (R00570, EC 2.7.4.6). Catalysed by nucleoside-diphosphate kinase: BJAB07104_00553.

Reaction sequence 24:
1) D-Fructose 6-phosphate + D-Glyceraldehyde 3-phosphate <=> D-Erythrose 4-phosphate + D-Xylulose 5-phosphate (R01067, EC 2.2.1.1). Catalysed by transketolase: BJAB07104_01066, BJAB07104_01067, BJAB07104_02187.
2) D-Erythrose 4-phosphate + D-Fructose 6-phosphate <=> Sedoheptulose 7-phosphate + D-Glyceraldehyde 3-phosphate. Sedoheptulose 7-phosphate + D-Glyceraldehyde 3-phosphate <=> D-Erythrose 4-phosphate + D-Fructose 6-phosphate (R08575, EC 2.2.1.2). Catalysed by transaldolase: BJAB07104_02415.
3) Sedoheptulose 7-phosphate + D-Glyceraldehyde 3-phosphate <=> D-Ribose 5-phosphate + D-Xylulose 5-phosphate (R01641, EC 2.2.1.1). Catalysed by transketolase: BJAB07104_01066, BJAB07104_01067, BJAB07104_02187.
4) D-Xylulose 5-phosphate <=> D-Ribulose 5-phosphate. D-Ribulose 5-phosphate <=> D-Xylulose 5-phosphate (R01529, EC 5.1.3.1). Catalysed by ribulose-phosphate 3-epimerase: BJAB07104_00699.
5) D-Ribulose 5-phosphate <=> D-Ribose 5-phosphate. D-Ribose 5-phosphate <=> D-Ribulose 5-phosphate (R01056, EC 5.3.1.6). Catalysed by ribose 5-phosphate isomerase A: BJAB07104_01713.

Reaction sequence 25:
1) Pantothenate <=> D-4'-Phosphopantothenate. ATP + Pantothenate <=> ADP + D-4'-Phosphopantothenate (R03018, EC 2.7.1.33). Catalysed by type III pantothenate kinase: BJAB07104_00802.
2) D-4'-Phosphopantothenate <=> (R)-4'-Phosphopantothenoyl-L-cysteine. CTP + D-4'-Phosphopantothenate + L-Cysteine <=> CMP + Diphosphate + (R)-4'-Phosphopantothenoyl-L-cysteine (R04231, EC 6.3.2.5). Catalysed by phosphopantothenoylcysteine decarboxylase / phosphopantothenate---cysteine ligase: BJAB07104_03257.
3) (R)-4'-Phosphopantothenoyl-L-cysteine <=> Pantetheine 4'-phosphate. (R)-4'-Phosphopantothenoyl-L-cysteine <=> Pantetheine 4'-phosphate + CO2 (R03269, EC 4.1.1.36). Catalysed by phosphopantothenoylcysteine decarboxylase / phosphopantothenate---cysteine ligase: BJAB07104_03257.
4) Pantetheine 4'-phosphate <=> Dephospho-CoA. ATP + Pantetheine 4'-phosphate <=> Diphosphate + Dephospho-CoA (R03035, EC 2.7.7.3). Catalysed by pantetheine-phosphate adenylyltransferase: BJAB07104_00849.
5) Dephospho-CoA <=> CoA. ATP + Dephospho-CoA <=> ADP + CoA (R00130, EC 2.7.1.24). Catalysed by dephospho-CoA kinase: BJAB07104_00385.

Reaction sequence 26:
1) Pimeloyl-[acyl-carrier protein] <=> 8-Amino-7-oxononanoate. Pimeloyl-[acyl-carrier protein] + L-Alanine <=> 8-Amino-7-oxononanoate + Acyl-carrier protein + CO2 (R10124, EC 2.3.1.47). Catalysed by 8-amino-7-oxononanoate synthase: BJAB07104_00815.
2) New starting compound: Pimeloyl-CoA <=> 8-Amino-7-oxononanoate. Pimeloyl-CoA + L-Alanine <=> 8-Amino-7-oxononanoate + CoA + CO2 (R03210, EC 2.3.1.47). Catalysed by 8-amino-7-oxononanoate synthase: BJAB07104_00815.
3) 8-Amino-7-oxononanoate <=> 7,8-Diaminononanoate. S-Adenosyl-L-methionine + 8-Amino-7-oxononanoate <=> S-Adenosyl-4-methylthio-2-oxobutanoate + 7,8-Diaminononanoate (R03231, EC 2.6.1.62). Catalysed by adenosylmethionine---8-amino-7-oxononanoate aminotransferase: BJAB07104_00814.
4) 7,8-Diaminononanoate <=> Dethiobiotin. ATP + 7,8-Diaminononanoate + CO2 <=> ADP + Orthophosphate + Dethiobiotin (R03182, EC 6.3.3.3). Catalysed by dethiobiotin synthetase: BJAB07104_00817.
5) Dethiobiotin <=> Biotin. Dethiobiotin + Sulfur donor + 2 S-Adenosyl-L-methionine + 2 e- + 2 H+ <=> Biotin + 2 L-Methionine + 2 5'-Deoxyadenosine (R01078, EC 2.8.1.6). Catalysed by biotin synthase: BJAB07104_02199.

Reaction sequence 27 (genes listed for only part of it):
1) Xanthine <=> Urate. Reaction R02103 or R02107. No gene is listed for this step.
2) Urate <=> 5-Hydroxyisourate. Urate + NADH + H+ + Oxygen <=> 5-Hydroxyisourate + NAD+ + H2O (R09514, EC 1.14.13.113). Catalysed by FAD-dependent urate hydroxylase: BJAB07104_03649.
3) 5-Hydroxyisourate <=> 5-Hydroxy-2-oxo-4-ureido-2,5-dihydro-1H-imidazole-5-carboxylate. 5-Hydroxyisourate + H2O <=> 5-Hydroxy-2-oxo-4-ureido-2,5-dihydro-1H-imidazole-5-carboxylate (R06601, EC 3.5.2.17). Catalysed by 5-hydroxyisourate hydrolase: BJAB07104_03646.
4) 5-Hydroxy-2-oxo-4-ureido-2,5-dihydro-1H-imidazole-5-carboxylate <=> (S)-Allantoin. 5-Hydroxy-2-oxo-4-ureido-2,5-dihydro-1H-imidazole-5-carboxylate <=> (S)-Allantoin + CO2 (R06604, EC 4.1.1.97). Catalysed by 2-oxo-4-hydroxy-4-carboxy-5-ureidoimidazoline decarboxylase: BJAB07104_03645.
5) (S)-Allantoin <=> Allantoate. (S)-Allantoin + H2O <=> Allantoate (R02425, EC 3.5.2.5). Catalysed by allantoinase: BJAB07104_03644.
6) Allantoate <=> Urea. Allantoate + H2O <=> (S)-Ureidoglycolate + Urea (R02422, EC 3.5.3.4). Catalysed by allantoicase: BJAB07104_03650.

Reaction sequence 28:
1) L-Arginine <=> N2-Succinyl-L-arginine. Succinyl-CoA + L-Arginine <=> CoA + N2-Succinyl-L-arginine (R00832, EC 2.3.1.109). Catalysed by arginine N-succinyltransferase: BJAB07104_03420.
2) N2-Succinyl-L-arginine <=> N2-Succinyl-L-ornithine. N2-Succinyl-L-arginine + 2 H2O <=> N2-Succinyl-L-ornithine + CO2 + 2 Ammonia (R04189, EC 3.5.3.23). Catalysed by succinylarginine dihydrolase: BJAB07104_03418.
3) N2-Succinyl-L-ornithine <=> N-Succinyl-L-glutamate 5-semialdehyde. N2-Succinyl-L-ornithine + 2-Oxoglutarate <=> N-Succinyl-L-glutamate 5-semialdehyde + L-Glutamate (R04217, EC 2.6.1.81). Catalysed by succinylornithine aminotransferase: BJAB07104_03421.
4) N-Succinyl-L-glutamate 5-semialdehyde <=> N-Succinyl-L-glutamate. N-Succinyl-L-glutamate 5-semialdehyde + NAD+ + H2O <=> N-Succinyl-L-glutamate + NADH + H+ (R05049, EC 1.2.1.71). Catalysed by succinylglutamic semialdehyde dehydrogenase: BJAB07104_03419.
5) N-Succinyl-L-glutamate <=> L-Glutamate. N-Succinyl-L-glutamate + H2O <=> L-Glutamate + Succinate (R00411, EC 3.5.1.96). Catalysed by succinylglutamate desuccinylase: BJAB07104_03417.

Reaction sequence 29:
1) IMP <=> N6-(1,2-Dicarboxyethyl)-AMP. GTP + IMP + L-Aspartate <=> GDP + Orthophosphate + N6-(1,2-Dicarboxyethyl)-AMP (R01135, EC 6.3.4.4). Catalysed by adenylosuccinate synthase: BJAB07104_01327.
2) N6-(1,2-Dicarboxyethyl)-AMP <=> AMP. N6-(1,2-Dicarboxyethyl)-AMP <=> Fumarate + AMP (R01083, EC 4.3.2.2). Catalysed by adenylosuccinate lyase: BJAB07104_02805.
3) AMP <=> ADP. ATP + AMP <=> 2 ADP (R00127, EC 2.7.4.3). Catalysed by adenylate kinase: BJAB07104_01124.
4) ADP <=> ATP. ATP + NDP <=> ADP + Nucleoside triphosphate (R00331, EC 2.7.4.6). Catalysed by nucleoside-diphosphate kinase: BJAB07104_00553.

Reaction sequence 30:
1) D-Ribulose 5-phosphate <=> D-Arabinose 5-phosphate. D-Arabinose 5-phosphate <=> D-Ribulose 5-phosphate (R01530, EC 5.3.1.13). Catalysed by arabinose-5-phosphate isomerase: BJAB07104_01394.
2) D-Arabinose 5-phosphate <=> 3-Deoxy-D-manno-octulosonate 8-phosphate. 3-Deoxy-D-manno-octulosonate 8-phosphate + Orthophosphate <=> Phosphoenolpyruvate + D-Arabinose 5-phosphate + H2O (R03254, EC 2.5.1.55). Catalysed by 2-dehydro-3-deoxyphosphooctonate aldolase (KDO 8-P synthase): BJAB07104_01731.
3) 3-Deoxy-D-manno-octulosonate 8-phosphate <=> 3-Deoxy-D-manno-octulosonate. 3-Deoxy-D-manno-octulosonate 8-phosphate + H2O <=> 3-Deoxy-D-manno-octulosonate + Orthophosphate (R03350, EC 3.1.3.45). Catalysed by 3-deoxy-D-manno-octulosonate 8-phosphate phosphatase (KDO 8-P phosphatase): BJAB07104_01395.
4) 3-Deoxy-D-manno-octulosonate <=> CMP-3-deoxy-D-manno-octulosonate. CTP + 3-Deoxy-D-manno-octulosonate <=> Diphosphate + CMP-3-deoxy-D-manno-octulosonate (R03351, EC 2.7.7.38). Catalysed by 3-deoxy-manno-octulosonate cytidylyltransferase (CMP-KDO synthetase): BJAB07104_02149.

Reaction sequence 31 (genes listed for only part of it):
1) L-Histidine <=> Urocanate. L-Histidine <=> Urocanate + Ammonia (R01168, EC 4.3.1.3). Catalysed by histidine ammonia-lyase: BJAB07104_00570, BJAB07104_03702.
2) Urocanate <=> 4-Imidazolone-5-propanoate. 4-Imidazolone-5-propanoate <=> Urocanate + H2O (R02914, EC 4.2.1.49). Catalysed by urocanate hydratase: BJAB07104_03703.
3) 4-Imidazolone-5-propanoate <=> N-Formimino-L-glutamate. 4-Imidazolone-5-propanoate + H2O <=> N-Formimino-L-glutamate (R02288, EC 3.5.2.7). Catalysed by imidazolonepropionase: BJAB07104_03700.
4) N-Formimino-L-glutamate <=> N-Formyl-L-glutamate. Reaction R02286. No gene is listed for this step.
5) N-Formyl-L-glutamate <=> L-Glutamate. Reaction R00525. No gene is listed for this step.
  Alternative to steps 4-5: N-Formimino-L-glutamate <=> L-Glutamate. N-Formimino-L-glutamate + H2O <=> L-Glutamate + Formamide (R02285, EC 3.5.3.8). Catalysed by formiminoglutamase: BJAB07104_03699.

Reaction sequence 32 (genes listed for only part of it):
1) Oxaloacetate + Acetyl-CoA <=> Citrate. Citrate + CoA <=> Acetyl-CoA + H2O + Oxaloacetate (R00351, EC 2.3.3.1, 2.3.3.5). Catalysed by citrate synthase: BJAB07104_03045; 2-methylcitrate synthase: BJAB07104_00115.
2) Citrate <=> Isocitrate. Reaction R01325 then R01900 or R01324. No gene is listed for this step.
3) Isocitrate <=> 2-Oxoglutarate. Isocitrate + NADP+ <=> Oxalosuccinate + NADPH + H+ (R01899, EC 1.1.1.42). Catalysed by isocitrate dehydrogenase: BJAB07104_02844, BJAB07104_02846. Then: Oxalosuccinate <=> 2-Oxoglutarate + CO2 (R00268, EC 1.1.1.42). Catalysed by isocitrate dehydrogenase: BJAB07104_02844, BJAB07104_02846. Alternatively: Isocitrate + NADP+ <=> 2-Oxoglutarate + CO2 + NADPH + H+ (R00267, EC 1.1.1.42). Catalysed by isocitrate dehydrogenase: BJAB07104_02844, BJAB07104_02846.

Reaction sequence 33 (genes listed for only part of it):
1) Acetyl-CoA + Oxaloacetate <=> Citrate. Reaction R00351 (BJAB07104_03045, BJAB07104_00115), as in step 1 of reaction sequence 32.
2) Citrate <=> cis-Aconitate. Reaction R01325. No gene is listed for this step.
3) cis-Aconitate <=> Isocitrate. Reaction R01900. No gene is listed for this step.
4) Isocitrate <=> Glyoxylate. Isocitrate <=> Succinate + Glyoxylate (R00479, EC 4.1.3.1). Catalysed by isocitrate/methylisocitrate lyase: BJAB07104_01107.
5) Acetyl-CoA + Glyoxylate <=> (S)-Malate. (S)-Malate + CoA <=> Acetyl-CoA + H2O + Glyoxylate (R00472, EC 2.3.3.9). Catalysed by malate synthase: BJAB07104_02125.
6) (S)-Malate <=> Oxaloacetate. Reaction R00342 (BJAB07104_03310), as in step 7 of reaction sequence 15.

Reaction sequence 34:
1) Catechol <=> cis,cis-Muconate. Catechol + Oxygen <=> cis,cis-Muconate (R00817, EC 1.13.11.1). Catalysed by catechol 1,2-dioxygenase: BJAB07104_01781.
2) cis,cis-Muconate <=> (S)-5-Oxo-2,5-dihydrofuran-2-acetate (R06989, EC 5.5.1.1). Catalysed by muconate cycloisomerase: BJAB07104_01783.
3) (S)-5-Oxo-2,5-dihydrofuran-2-acetate <=> 2-Oxo-2,3-dihydrofuran-5-acetate (R06990, EC 5.3.3.4). Catalysed by muconolactone D-isomerase: BJAB07104_01782.
4) 2-Oxo-2,3-dihydrofuran-5-acetate <=> 3-Oxoadipate. 2-Oxo-2,3-dihydrofuran-5-acetate + H2O <=> 3-Oxoadipate (R02991, EC 3.1.1.24). Catalysed by 3-oxoadipate enol-lactonase: BJAB07104_01740, BJAB07104_01777.

Reaction sequence 35:
1) 3-Methyl-2-oxobutanoic acid + Acetyl-CoA <=> alpha-Isopropylmalate. alpha-Isopropylmalate + CoA <=> Acetyl-CoA + 3-Methyl-2-oxobutanoic acid + H2O (R01213, EC 2.3.3.13). Catalysed by 2-isopropylmalate synthase: BJAB07104_00529.
2) alpha-Isopropylmalate => (2R,3S)-3-Isopropylmalate. alpha-Isopropylmalate <=> 2-Isopropylmaleate + H2O (R03968, EC 4.2.1.33). Catalysed by 3-isopropylmalate/(R)-2-methylmalate dehydratase large subunit: BJAB07104_00471; 3-isopropylmalate/(R)-2-methylmalate dehydratase small subunit: BJAB07104_00472. Then: (2R,3S)-3-Isopropylmalate <=> 2-Isopropylmaleate + H2O (R04001, EC 4.2.1.33). Catalysed by 3-isopropylmalate/(R)-2-methylmalate dehydratase large subunit: BJAB07104_00471; 3-isopropylmalate/(R)-2-methylmalate dehydratase small subunit: BJAB07104_00472.
3) (2R,3S)-3-Isopropylmalate <=> 4-Methyl-2-oxopentanoate. (2R,3S)-3-Isopropylmalate + NAD+ <=> (2S)-2-Isopropyl-3-oxosuccinate + NADH + H+ (R04426, EC 1.1.1.85). Catalysed by 3-isopropylmalate dehydrogenase: BJAB07104_00474. Then: 4-Methyl-2-oxopentanoate + CO2 <=> (2S)-2-Isopropyl-3-oxosuccinate (R01652). Non-enzymatic.

Reaction sequence 36:
1) Hydroxyproline <=> cis-4-Hydroxy-D-proline (R03296, EC 5.1.1.8). Catalysed by 4-hydroxyproline epimerase: BJAB07104_01490.
2) cis-4-Hydroxy-D-proline <=> 1-Pyrroline-4-hydroxy-2-carboxylate. cis-4-Hydroxy-D-proline + Acceptor <=> 1-Pyrroline-4-hydroxy-2-carboxylate + Reduced acceptor (R11428, EC 1.5.99.-). Catalysed by D-hydroxyproline dehydrogenase subunit beta: BJAB07104_01491; D-hydroxyproline dehydrogenase subunit alpha: BJAB07104_01493; D-hydroxyproline dehydrogenase subunit gamma: BJAB07104_01492.
3) 1-Pyrroline-4-hydroxy-2-carboxylate <=> 2,5-Dioxopentanoate. 1-Pyrroline-4-hydroxy-2-carboxylate + H2O <=> 2,5-Dioxopentanoate + Ammonia (R02280, EC 3.5.4.22). Catalysed by 1-pyrroline-4-hydroxy-2-carboxylate deaminase: BJAB07104_01487.
4) 2,5-Dioxopentanoate <=> 2-Oxoglutarate. 2,5-Dioxopentanoate + NADP+ + H2O <=> 2-Oxoglutarate + NADPH + H+ (R00264, EC 1.2.1.26, 1.2.1.3). Catalysed by aldehyde dehydrogenase (NAD+): BJAB07104_02767; 2,5-dioxopentanoate dehydrogenase: BJAB07104_01496, BJAB07104_01790, BJAB07104_01852.

Reaction sequence 37:
1) 5-(2-Hydroxyethyl)-4-methylthiazole <=> 4-Methyl-5-(2-phosphooxyethyl)thiazole. ATP + 5-(2-Hydroxyethyl)-4-methylthiazole <=> ADP + 4-Methyl-5-(2-phosphooxyethyl)thiazole (R04448, EC 2.7.1.50). Catalysed by hydroxyethylthiazole kinase: BJAB07104_02451.
2) New starting compound: 4-Amino-5-hydroxymethyl-2-methylpyrimidine <=> 4-Amino-2-methyl-5-(phosphooxymethyl)pyrimidine. ATP + 4-Amino-5-hydroxymethyl-2-methylpyrimidine <=> ADP + 4-Amino-2-methyl-5-(phosphooxymethyl)pyrimidine (R03471, EC 2.7.1.49). Catalysed by hydroxymethylpyrimidine/phosphomethylpyrimidine kinase: BJAB07104_00829.
3) 4-Amino-2-methyl-5-(phosphooxymethyl)pyrimidine <=> 4-Amino-5-hydroxymethyl-2-methylpyrimidine diphosphate. ATP + 4-Amino-2-methyl-5-(phosphooxymethyl)pyrimidine <=> ADP + 4-Amino-5-hydroxymethyl-2-methylpyrimidine diphosphate (R04509, EC 2.7.4.7). Catalysed by hydroxymethylpyrimidine/phosphomethylpyrimidine kinase: BJAB07104_00829.
4) 4-Amino-5-hydroxymethyl-2-methylpyrimidine diphosphate + 4-Methyl-5-(2-phosphooxyethyl)thiazole <=> Thiamin monophosphate. 4-Amino-5-hydroxymethyl-2-methylpyrimidine diphosphate + 4-Methyl-5-(2-phosphooxyethyl)thiazole <=> Diphosphate + Thiamin monophosphate (R03223, EC 2.5.1.3). Catalysed by thiamine-phosphate pyrophosphorylase: BJAB07104_02832.

Reaction sequence 38:
1) 1,6-Anhydro-N-acetyl-beta-muramate <=> N-Acetylmuramic acid 6-phosphate. ATP + 1,6-Anhydro-N-acetyl-beta-muramate + H2O <=> ADP + N-Acetylmuramic acid 6-phosphate (R12755, EC 2.7.1.170). Catalysed by anhydro-N-acetylmuramic acid kinase: BJAB07104_00003.
2) N-Acetylmuramic acid 6-phosphate <=> N-Acetylmuramate. N-Acetylmuramic acid 6-phosphate + H2O <=> N-Acetylmuramate + Orthophosphate (R11785, EC 3.1.3.105). Catalysed by N-acetyl-D-muramate 6-phosphate phosphatase: BJAB07104_00071.
3) N-Acetylmuramate <=> N-Acetylmuramic acid alpha-1-phosphate. N-Acetylmuramate + ATP <=> N-Acetylmuramic acid alpha-1-phosphate + ADP (R11024, EC 2.7.1.221). Catalysed by N-acetylmuramate 1-kinase: BJAB07104_02158.
4) N-Acetylmuramic acid alpha-1-phosphate <=> UDP-N-acetylmuramate. N-Acetylmuramic acid alpha-1-phosphate + UTP <=> UDP-N-acetylmuramate + Diphosphate (R11025, EC 2.7.7.99). Catalysed by N-acetyl-alpha-D-muramate 1-phosphate uridylyltransferase: BJAB07104_02157.

Reaction sequence 39:
1) 3-Phospho-D-glycerate <=> 3-Phosphonooxypyruvate. 3-Phospho-D-glycerate + NAD+ <=> 3-Phosphonooxypyruvate + NADH + H+ (R01513, EC 1.1.1.95). Catalysed by D-3-phosphoglycerate dehydrogenase / 2-oxoglutarate reductase: BJAB07104_01844, BJAB07104_03441.
2) 3-Phosphonooxypyruvate <=> O-Phospho-L-serine. O-Phospho-L-serine + 2-Oxoglutarate <=> 3-Phosphonooxypyruvate + L-Glutamate (R04173, EC 2.6.1.52). Catalysed by phosphoserine aminotransferase: BJAB07104_02950.
3) O-Phospho-L-serine <=> L-Serine. O-Phospho-L-serine + H2O <=> L-Serine + Orthophosphate (R00582, EC 3.1.3.3). Catalysed by phosphoserine phosphatase: BJAB07104_03684; phosphoserine / homoserine phosphotransferase: BJAB07104_03108.

Reaction sequence 40:
1) Chorismate <=> Prephenate (R01715, EC 5.4.99.5). Catalysed by chorismate mutase: BJAB07104_02444; chorismate mutase / prephenate dehydratase: BJAB07104_02632.
2) Prephenate <=> Phenylpyruvate. Prephenate <=> Phenylpyruvate + H2O + CO2 (R01373, EC 4.2.1.51). Catalysed by chorismate mutase / prephenate dehydratase: BJAB07104_02632.
3) Phenylpyruvate <=> L-Phenylalanine. L-Phenylalanine + 2-Oxoglutarate <=> Phenylpyruvate + L-Glutamate (R00694, EC 2.6.1.1, 2.6.1.57, 2.6.1.9). Catalysed by aspartate aminotransferase: BJAB07104_02875; histidinol-phosphate aminotransferase: BJAB07104_00682; aromatic-amino-acid transaminase: BJAB07104_00112.

Reaction sequence 41:
1) Chorismate <=> Prephenate. Reaction R01715 (BJAB07104_02444, BJAB07104_02632), as in step 1 of reaction sequence 40.
2) Prephenate <=> L-Arogenate. Oxaloacetate + L-Arogenate <=> L-Aspartate + Prephenate (R01731, EC 2.6.1.57). Catalysed by aromatic-amino-acid transaminase: BJAB07104_00112.
3) L-Arogenate <=> L-Tyrosine. L-Arogenate + NAD+ <=> L-Tyrosine + CO2 + NADH + H+ (R00732, EC 1.3.1.43). Catalysed by cyclohexadieny/prephenate dehydrogenase / 3-phosphoshikimate 1-carboxyvinyltransferase: BJAB07104_02631.

Reaction sequence 42:
1) L-Glutamate <=> L-Glutamyl 5-phosphate. ATP + L-Glutamate <=> ADP + L-Glutamyl 5-phosphate (R00239, EC 2.7.2.11). Catalysed by glutamate 5-kinase: BJAB07104_02864.
2) L-Glutamyl 5-phosphate <=> L-Glutamate 5-semialdehyde. L-Glutamate 5-semialdehyde + Orthophosphate + NADP+ <=> L-Glutamyl 5-phosphate + NADPH + H+ (R03313, EC 1.2.1.41). Catalysed by glutamate-5-semialdehyde dehydrogenase: BJAB07104_00545.
3) L-Glutamate 5-semialdehyde <=> (S)-1-Pyrroline-5-carboxylate. L-Glutamate 5-semialdehyde <=> (S)-1-Pyrroline-5-carboxylate + H2O (R03314). Non-enzymatic.
4) (S)-1-Pyrroline-5-carboxylate <=> L-Proline. L-Proline + NADP+ <=> (S)-1-Pyrroline-5-carboxylate + NADPH + H+ (R01251, EC 1.5.1.2). Catalysed by pyrroline-5-carboxylate reductase: BJAB07104_00661, BJAB07104_01381.

Reaction sequence 43:
1) Choline <=> Betaine aldehyde. Choline + Acceptor <=> Betaine aldehyde + Reduced acceptor (R01025, EC 1.1.99.1). Catalysed by choline dehydrogenase: BJAB07104_01022.
2) Betaine aldehyde <=> Betaine. Betaine aldehyde + NAD+ + H2O <=> Betaine + NADH + 2 H+ (R02565, EC 1.2.1.8). Catalysed by betaine-aldehyde dehydrogenase: BJAB07104_01023. Alternatively: Betaine aldehyde + NADP+ + H2O <=> Betaine + NADPH + 2 H+ (R02566, EC 1.2.1.8). Catalysed by betaine-aldehyde dehydrogenase: BJAB07104_01023.

Reaction sequence 44:
1) Phosphatidate <=> CDP-diacylglycerol. CTP + Phosphatidate <=> Diphosphate + CDP-diacylglycerol (R01799, EC 2.7.7.41). Catalysed by phosphatidate cytidylyltransferase: BJAB07104_01647.
2) CDP-diacylglycerol <=> Phosphatidylserine. CDP-diacylglycerol + L-Serine <=> CMP + Phosphatidylserine (R01800, EC 2.7.8.8). Catalysed by CDP-diacylglycerol---serine O-phosphatidyltransferase: BJAB07104_03305.
3) Phosphatidylserine <=> Phosphatidylethanolamine. Phosphatidylserine <=> Phosphatidylethanolamine + CO2 (R02055, EC 4.1.1.65). Catalysed by phosphatidylserine decarboxylase: BJAB07104_03678.

Reaction sequence 45:
1) Carbamoyl phosphate + L-Ornithine <=> L-Citrulline. Carbamoyl phosphate + L-Ornithine <=> Orthophosphate + L-Citrulline (R01398, EC 2.1.3.3). Catalysed by ornithine carbamoyltransferase: BJAB07104_01638.
2) L-Citrulline + L-Aspartate <=> N-(L-Arginino)succinate. ATP + L-Citrulline + L-Aspartate <=> AMP + Diphosphate + N-(L-Arginino)succinate (R01954, EC 6.3.4.5). Catalysed by argininosuccinate synthase: BJAB07104_01291.
3) N-(L-Arginino)succinate <=> L-Arginine + Fumarate. N-(L-Arginino)succinate <=> Fumarate + L-Arginine (R01086, EC 4.3.2.1). Catalysed by argininosuccinate lyase: BJAB07104_00324.

Reaction sequence 46:
1) L-Serine <=> O-Acetyl-L-serine. L-Serine + Acetyl-CoA <=> O-Acetyl-L-serine + CoA (R00586, EC 2.3.1.30). Catalysed by serine O-acetyltransferase: BJAB07104_02257, BJAB07104_02313.
2) O-Acetyl-L-serine + Hydrogen sulfide <=> L-Cysteine. O-Acetyl-L-serine + Hydrogen sulfide <=> L-Cysteine + Acetate (R00897, EC 2.5.1.47). Catalysed by cysteine synthase: BJAB07104_00211.

Reaction sequence 47:
1) L-Glutamate <=> gamma-L-Glutamyl-L-cysteine. ATP + L-Glutamate + L-Cysteine <=> ADP + Orthophosphate + gamma-L-Glutamyl-L-cysteine (R00894, EC 6.3.2.2). Catalysed by glutamate---cysteine ligase: BJAB07104_03664.
2) gamma-L-Glutamyl-L-cysteine <=> Glutathione. ATP + gamma-L-Glutamyl-L-cysteine + Glycine <=> ADP + Orthophosphate + Glutathione (R00497, EC 6.3.2.3). Catalysed by glutathione synthase: BJAB07104_03631.

Reaction sequence 48:
1) Anthranilate <=> Catechol. Anthranilate + Oxygen + NADH + H+ <=> Catechol + Ammonia + CO2 + NAD+ (R00823, EC 1.14.12.1). Catalysed by anthranilate 1,2-dioxygenase (deaminating, decarboxylating) large subunit: BJAB07104_01964; anthranilate 1,2-dioxygenase (deaminating, decarboxylating) small subunit: BJAB07104_01965; anthranilate 1,2-dioxygenase reductase component: BJAB07104_01966. Alternatively: Anthranilate + Oxygen + NADPH + H+ <=> Catechol + Ammonia + CO2 + NADP+ (R00825, EC 1.14.12.1). Catalysed by anthranilate 1,2-dioxygenase (deaminating, decarboxylating) large subunit: BJAB07104_01964; anthranilate 1,2-dioxygenase (deaminating, decarboxylating) small subunit: BJAB07104_01965; anthranilate 1,2-dioxygenase reductase component: BJAB07104_01966.

Reaction sequence 49:
1) Acetyl-CoA <=> Acetyl phosphate. Acetyl-CoA + Orthophosphate <=> CoA + Acetyl phosphate (R00230, EC 2.3.1.8). Catalysed by phosphate acetyltransferase: BJAB07104_00538.
2) Acetyl phosphate <=> Acetate. ATP + Acetate <=> ADP + Acetyl phosphate (R00315, EC 2.7.2.1). Catalysed by acetate kinase: BJAB07104_00539.

Reaction sequence 50 (genes listed for only part of it):
1) Octanoyl-[acp] <=> [Lipoyl-carrier protein E2]-N6-octanoyl-L-lysine. Reaction R12427. No gene is listed for this step.
2) [Lipoyl-carrier protein E2]-N6-octanoyl-L-lysine <=> Enzyme N6-(dihydrolipoyl)lysine. [Lipoyl-carrier protein E2]-N6-octanoyl-L-lysine + [Fe-S] cluster scaffold protein carrying a [4Fe-4S]2+ cluster + 2 S-Adenosyl-L-methionine + 2 Reduced [2Fe-2S] ferredoxin + 8 H+ <=> Enzyme N6-(dihydrolipoyl)lysine + [Fe-S] cluster scaffold protein + 2 Hydrogen sulfide + 4 Fe2+ + 2 L-Methionine + 2 5'-Deoxyadenosine + 2 Oxidized [2Fe-2S] ferredoxin (R12423, EC 2.8.1.8). Catalysed by lipoyl synthase: BJAB07104_02017, BJAB07104_02689.
3) From the substrate of step 1: Octanoyl-[acp] <=> [Glycine cleavage system H]-N6-octanoyl-L-lysine. Reaction R12428. No gene is listed for this step.
4) [Glycine cleavage system H]-N6-octanoyl-L-lysine <=> Dihydrolipoylprotein. [Glycine cleavage system H]-N6-octanoyl-L-lysine + [Fe-S] cluster scaffold protein carrying a [4Fe-4S]2+ cluster + 2 S-Adenosyl-L-methionine + 2 Reduced [2Fe-2S] ferredoxin + 8 H+ <=> Dihydrolipoylprotein + [Fe-S] cluster scaffold protein + 2 Hydrogen sulfide + 4 Fe2+ + 2 L-Methionine + 2 5'-Deoxyadenosine + 2 Oxidized [2Fe-2S] ferredoxin (R12424, EC 2.8.1.8). Catalysed by lipoyl synthase: BJAB07104_02017, BJAB07104_02689.

Reaction sequence 51:
1) L-Proline <=> (S)-1-Pyrroline-5-carboxylate. L-Proline + Quinone <=> (S)-1-Pyrroline-5-carboxylate + Hydroquinone (R01253, EC 1.5.5.2). Catalysed by RHH-type transcriptional regulator, proline utilization regulon repressor / proline dehydrogenase / delta 1-pyrroline-5-carboxylate dehydrogenase: BJAB07104_02179.
2) (S)-1-Pyrroline-5-carboxylate <=> L-Glutamate 5-semialdehyde. L-Glutamate 5-semialdehyde <=> (S)-1-Pyrroline-5-carboxylate + H2O (R03314). Non-enzymatic.
3) L-Glutamate 5-semialdehyde <=> L-Glutamate. L-Glutamate 5-semialdehyde + NADP+ + H2O <=> L-Glutamate + NADPH + H+ (R13148, EC 1.2.1.88). Catalysed by RHH-type transcriptional regulator, proline utilization regulon repressor / proline dehydrogenase / delta 1-pyrroline-5-carboxylate dehydrogenase: BJAB07104_02179.

Reaction sequence 52 (genes listed for only part of it):
1) GTP <=> Formamidopyrimidine nucleoside triphosphate. Reaction R00428 (BJAB07104_02719), as in step 1 of reaction sequence 13.
2) Formamidopyrimidine nucleoside triphosphate <=> 2,5-Diaminopyrimidine nucleoside triphosphate. Reaction R05046 (BJAB07104_02719), as in step 2 of reaction sequence 13.
3) 2,5-Diaminopyrimidine nucleoside triphosphate <=> 2,5-Diamino-6-(5'-triphosphoryl-3',4'-trihydroxy-2'-oxopentyl)-amino-4-oxopyrimidine. Reaction R05048 (BJAB07104_02719), as in step 3 of reaction sequence 13.
4) 2,5-Diamino-6-(5'-triphosphoryl-3',4'-trihydroxy-2'-oxopentyl)-amino-4-oxopyrimidine <=> 7,8-Dihydroneopterin 3'-triphosphate. Reaction R04639 (BJAB07104_02719), as in step 4 of reaction sequence 13.
5) 7,8-Dihydroneopterin 3'-triphosphate <=> Dihydroneopterin phosphate. Reaction R04638. No gene is listed for this step.
6) Dihydroneopterin phosphate <=> 7,8-Dihydroneopterin. Reaction R04621. No gene is listed for this step.
7) 7,8-Dihydroneopterin <=> 6-(Hydroxymethyl)-7,8-dihydropterin. 7,8-Dihydroneopterin <=> Glycolaldehyde + 6-(Hydroxymethyl)-7,8-dihydropterin (R03504, EC 4.1.2.25). Catalysed by 7,8-dihydroneopterin aldolase/epimerase/oxygenase: BJAB07104_02500.

The pathway described above: Metabolic pathways - Acinetobacter baumannii BJAB07104
KEGG pathway abj01100
